Valine, leucine, and isoleucine metabolism in Staphylococcus aureus subsp aureus C101
Subsystem of AGORA2 Staphylococcus aureus subsp aureus C101, a genome-scale metabolic model of Staphylococcus aureus subsp aureus C101, version 2.01. It holds 34 reactions and 26 genes.

reaction | equation | compartment | EC | gene rule | PMID
2MEBCOADH: (S)-2-methylbutanoyl-CoA:enzyme N6-(dihydrolipoyl)lysine S-(2-methylbutanoyl)transferase | 2-methylbutanoyl-CoA(4-) + dihydrolipoamide <-> S-(2-Methylbutanoyl)-dihydrolipoamide + CoA | cytosol | 2.3.1.168 | SARG_RS12565 | -
3MEBCOADH: 3-methylbutanoyl-CoA:enzyme N6-(dihydrolipoyl)lysine | dihydrolipoamide + Isovaleryl-CoA <-> S-(2-Methylbutanoyl)-dihydrolipoamide + CoA | cytosol | 2.3.1.168 | SARG_RS12565 | -
LPAMMBT2 | 2-Methyl-1-hydroxybutyl-TPP + lipoamide <-> S-(2-Methylbutanoyl)-dihydrolipoamide + Thiamine diphosphate | cytosol | 1.2.4.4 | SARG_RS12570 and SARG_RS12575 | -
3MOBDC2: Branched-chain alpha-keto acid dehydrogenase, E1 component, beta subunit (EC 1.2.4.4) | 3-methyl-2-oxobutanoate + H+ + Thiamine diphosphate -> 2-Methyl-1-hydroxypropyl-TPP + CO2 | cytosol | 1.2.4.4 | SARG_RS12575 and SARG_RS12570 | -
LPAMMPT | 2-Methyl-1-hydroxypropyl-TPP + lipoamide <-> S-(2-Methylpropanoyl)-dihydrolipoamide + Thiamine diphosphate | cytosol | 1.2.4.4 | SARG_RS12570 and SARG_RS12575 | -
DHLCOALT: 2-methylpropanoyl-coa[c]:enzyme N6-(dihydrolipoyl)lysine | dihydrolipoamide + isobutyryl-CoA(4-) <-> S-(2-Methylpropanoyl)-dihydrolipoamide + CoA | cytosol | 2.3.1.168 | SARG_RS12565 | -
3MOPDC2: 3 methyl 2 oxopentanoate decarboxylase | 3-methyl-2-oxopentanoate + H+ + Thiamine diphosphate -> 2-Methyl-1-hydroxybutyl-TPP + CO2 | cytosol | 1.2.4.4 | SARG_RS12575 and SARG_RS12570 | -
4MOPDC2: 4-methyl-2-oxopentanoate decarboxylase | 4-methyl-2-oxopentanoate + H+ + Thiamine diphosphate -> 3-Methyl-1-hydroxybutyl-TPP + CO2 | cytosol | 1.2.4.4 | SARG_RS12575 and SARG_RS12570 | -
LPAMMBT | 3-Methyl-1-hydroxybutyl-TPP + lipoamide <-> S-(3-Methylbutanoyl)-dihydrolipoamide + Thiamine diphosphate | cytosol | 1.2.4.4 | SARG_RS12570 and SARG_RS12575 | -
ACHBPL: (S)-2-Aceto-2-hydroxybutanoate pyruvate-lyase (carboxylating) | 2-Oxobutanoate + Hydroxy ethyl Thiamin diphosphate <-> (S)-2-Aceto-2-hydroxybutanoate + Thiamine diphosphate | cytosol | 2.2.1.6 | 585149.6.2222_6.peg or 585149.6.2223_7.peg | -
2AHBUTI: (S)-2-Aceto-2-hydroxybutanoate isomerase | (S)-2-Aceto-2-hydroxybutanoate <-> (R)-3-Hydroxy-3-methyl-2-oxopentanoate | cytosol | 1.1.1.86, 5.4.99.3 | SARG_RS15200 | -
23DHMPO: (R)-2,3-Dihydroxy-3-methylpentanoate:NADP+ oxidoreductase | (R)-2,3-Dihydroxy-3-methylpentanoate + NADP+ <-> (R)-3-Hydroxy-3-methyl-2-oxopentanoate + H+ + NADPH | cytosol | 1.1.1.86 | SARG_RS15200 | -
KARA2: ketol-acid reductoisomerase (2-Acetolactate) | (S)-2-Aceto-2-hydroxybutanoate + H+ + NADPH <-> (R)-2,3-Dihydroxy-3-methylpentanoate + NADP+ | cytosol | 1.1.1.86 | 585149.6.2224.peg | -
DHAD2: Dihydroxy-acid dehydratase (2,3-dihydroxy-3-methylpentanoate) | (R)-2,3-Dihydroxy-3-methylpentanoate -> 3-methyl-2-oxopentanoate + H2O | cytosol | 4.2.1.9 | 585149.6.2221.peg | -
ILETA: Isoleucine Transaminase | 2-Oxoglutarate + L-isoleucine <-> 3-methyl-2-oxopentanoate + L-glutamate | cytosol | 2.6.1.42 | 585149.6.685_18.peg | -
LEUTA: Leucine Transaminase | 2-Oxoglutarate + L-leucine <-> 4-methyl-2-oxopentanoate + L-glutamate | cytosol | 2.6.1.42, 2.6.1.6, 2.6.1.67 | 585149.6.685_18.peg | -
VALTA: Valine Transaminase | 2-Oxoglutarate + L-valine <-> 3-methyl-2-oxobutanoate + L-glutamate | cytosol | 2.6.1.42, 2.6.1.6 | 585149.6.685_18.peg | -
3MOBS: 3-methyl-2-oxobutanoate synthase | 3-Carboxy-3-hydroxy-4-methylpentanoate + CoA + H+ <-> 3-methyl-2-oxobutanoate + Acetyl-CoA + H2O | cytosol | 2.3.3.13, 4.1.3.12 | 585149.6.2225.peg | -
ACLS_a: pyruvatethiamin diphosphate acetaldehydetransferase | H+ + Pyruvate + Thiamine diphosphate -> CO2 + Hydroxy ethyl Thiamin diphosphate | cytosol | 2.2.1.6 | SARG_RS06040 or (SARG_RS15195 and SARG_RS15190) or SARG_RS15985 or (SARG_RS10115 and SARG_RS10120) | -
ACLS_b: 2-Acetolactate pyruvate-lyase (carboxylating) | (S)-2-Acetolactate + Thiamine diphosphate <-> Hydroxy ethyl Thiamin diphosphate + Pyruvate | cytosol | 2.2.1.6 | 585149.6.2222_6.peg or 585149.6.2223_7.peg | -
LPAMS: Lipoamide synthase | S-Acetyldihydrolipoamide + Thiamine diphosphate -> Hydroxy ethyl Thiamin diphosphate + lipoamide | cytosol | 1.2.4.1 | SARG_RS10115 and SARG_RS10120 | -
ACOAD20: (S)-2-methylbutanoyl-CoA:oxygen 2,3-oxidoreductase | 2 2-methylbutanoyl-CoA(4-) + O2 -> 2 2-methylcrotonoyl-CoA(4-) + 2 H2O | cytosol | 1.3.8.1 | SARG_RS16340 or SARG_RS05975 | -
ACOADH2: acyl-CoA dehydrogenase (Isobutiryl-CoA) | 2 isobutyryl-CoA(4-) + O2 -> 2 2-Methylprop-2-enoyl-CoA + 2 H2O | cytosol | 1.3.8.1 | SARG_RS16340 or SARG_RS05975 | -
DHAD1: dihydroxy-acid dehydratase (2,3-dihydroxy-3-methylbutanoate) | (R)-2,3-Dihydroxy-3-methylbutanoate -> 3-methyl-2-oxobutanoate + H2O | cytosol | 4.2.1.9 | 585149.6.2221.peg | -
HIBD: 3 hydroxyisobutyrate dehydrogenase | 3-hydroxy-2-methylpropanoate + NAD+ -> 2-methyl-3-oxopropanoate + H+ + NADH | cytosol | 1.1.1.31 | SARG_RS16650 or SARG_RS06210 | -
IPMD2: (2R,3S)-3-methylmalate:NAD+ oxidoreductase | D-erythro-3-Methylmalate + NAD+ -> 2-Oxobutanoate + CO2 + NADH | cytosol | - | 585149.6.2226.peg | -
IPMDr: 3-isopropylmalate dehydrogenase (EC 1.1.1.85) | 3-Carboxy-2-hydroxy-4-methylpentanoate + NAD+ <-> 3-Carboxy-4-methyl-2-oxopentanoate + H+ + NADH | cytosol | 1.1.1.85 | 585149.6.2226.peg | -
OMCDC: 2-Oxo-4-methyl-3-carboxypentanoate decarboxylation | 3-Carboxy-4-methyl-2-oxopentanoate + H+ -> 4-methyl-2-oxopentanoate + CO2 | cytosol | 1.1.1.85 | - | -
IPPMIa: 3-isopropylmalate dehydratase | 3-Carboxy-2-hydroxy-4-methylpentanoate <-> 2-Isopropylmaleate + H2O | cytosol | 4.2.1.33 | 585149.6.2227_15.peg or 585149.6.2228_16.peg | -
IPPMIb: 2-isopropylmalate hydratase | 2-Isopropylmaleate + H2O <-> 3-Carboxy-3-hydroxy-4-methylpentanoate | cytosol | 4.2.1.33 | 585149.6.2227_15.peg or 585149.6.2228_16.peg | -
KARA1: ketol-acid reductoisomerase (2,3-dihydroxy-3-methylbutanoate) | (R)-2,3-Dihydroxy-3-methylbutanoate + NADP+ <-> (S)-2-Acetolactate + H+ + NADPH | cytosol | 1.1.1.86 | 585149.6.2224.peg | -
ALACI: (S)-2-Acetolactate isomerase | (S)-2-Acetolactate <-> 2-Oxo-3-hydroxyisovalerate | cytosol | 5.4.99.3, 1.1.1.86 | 585149.6.2224.peg | -
KARA3: ketol-acid reductoisomerase (2,3-dihydroxy-3-methylbutanoate) | (R)-2,3-Dihydroxy-3-methylbutanoate + NADP+ <-> 2-Oxo-3-hydroxyisovalerate + H+ + NADPH | cytosol | 1.1.1.86 | 585149.6.2224.peg | -
MACCOAT: 2-Methylacetyl-CoA thiolase | 2-methylacetoacetyl-CoA(4-) + CoA -> Acetyl-CoA + Propanoyl-CoA | cytosol | 2.3.1.16 | SARG_RS06205 or SARG_RS06860 or SARG_RS07825 | -